# Cardiolipin Biosynthesis CL(i-12:0/a-25:0/i-20:0/i-12:0) (SMP0050995, PW051903)

Organism: Homo sapiens
Category: Disease

## Summary
Cardiolipin (CL) is an important component of the inner mitochondrial membrane where it constitutes about 20% of the total lipid composition. It is essential for the optimal function of numerous enzymes that are involved in mitochondrial energy metabolism. (Wikipedia) Cardiolipin biosynthesis occurs mainly in the mitochondria, but there also exists an alternative synthesis route for CDP-diacylglycerol that takes place in the endoplasmic reticulum. This second route may supplement this pathway. All membrane-localized enzymes are coloured dark green in the image. First, dihydroxyacetone phosphate (or glycerone phosphate) from glycolysis is used by the cytosolic enzyme glycerol-3-phosphate dehydrogenase [NAD(+)] to synthesize sn-glycerol 3-phosphate. Second, the mitochondrial outer membrane enzyme glycerol-3-phosphate acyltransferase esterifies an acyl-group to the sn-1 position of sn-glycerol 3-phosphate to form 1-acyl-sn-glycerol 3-phosphate (lysophosphatidic acid or LPA). Third, the enzyme 1-acyl-sn-glycerol-3-phosphate acyltransferase converts LPA into phosphatidic acid (PA or 1,2-diacyl-sn-glycerol 3-phosphate) by esterifying an acyl-group to the sn-2 position of the glycerol backbone. PA is then transferred to the inner mitochondrial membrane to continue cardiolipin synthesis. Fourth, magnesium-dependent phosphatidate cytidylyltransferase catalyzes the conversion of PA into CDP-diacylglycerol. Fifth, CDP-diacylglycerol--glycerol-3-phosphate 3-phosphatidyltransferase synthesizes phosphatidylglycerophosphate (PGP). Sixth, phosphatidylglycerophosphatase and protein-tyrosine phosphatase dephosphorylates PGP to form phosphatidylglycerol (PG). Last, cardiolipin synthase catalyzes the synthesis of cardiolipin by transferring a phosphatidyl group from a second CDP-diacylglycerol to PG. It requires a divalent metal cation cofactor. Newly synthesized cardiolipins undergo remodeling, a process carried out by the enzyme tafazzin. A mutated tafazzin gene disrupts this post-synthetic remodeling and causes Barth syndrome (BTHS), an X-linked human disease (PMID: 16973164). BTHS patients seem to lack acyl specificity and consequently, many potential cardiolipin species can exist (PMID: 16226238).

## Reactions
1. NADH + Dihydroxyacetone phosphate + Hydrogen Ion => NAD + Glycerol 3-phosphate; catalyst: Glycerol-3-phosphate dehydrogenase [NAD(+)], cytoplasmic (GPD1)
2. Isododecanoyl-CoA + Glycerol 3-phosphate => Coenzyme A + LPA(i-12:0/0:0); catalyst: Glycerol-3-phosphate acyltransferase 1, mitochondrial (GPAM)
3. LPA(i-12:0/0:0) + Anteisopentacosanoyl-CoA => Coenzyme A + PA(i-12:0/a-25:0); catalyst: 1-acyl-sn-glycerol-3-phosphate acyltransferase epsilon (AGPAT5)
4. PA(i-12:0/a-25:0) + Cytidine triphosphate => CDP-DG(i-12:0/a-25:0) + Pyrophosphate; catalyst: Phosphatidate cytidylyltransferase 2 (CDS2); EC 2.7.7.41
5. CDP-DG(i-12:0/a-25:0) + Glycerol 3-phosphate => Cytidine monophosphate + PGP(i-12:0/a-25:0); catalyst: CDP-diacylglycerol--glycerol-3-phosphate 3-phosphatidyltransferase, mitochondrial (PGS1); EC 2.7.8.5
6. Water + PGP(i-12:0/a-25:0) => PG(i-12:0/a-25:0) + Phosphate; catalyst: Phosphatidylglycerophosphatase and protein-tyrosine phosphatase 1 (PTPMT1)
7. PG(i-12:0/a-25:0) + CDP-DG(i-20:0/i-12:0) => Cytidine monophosphate + CL(i-12:0/a-25:0/i-20:0/i-12:0); catalyst: Cardiolipin synthase (CRLS1)

## Linked pathways
Glycolysis via Dihydroxyacetone phosphate

## Proteins
Phosphatidate cytidylyltransferase 2 (CDS2, O95674); Cardiolipin synthase (CRLS1, Q9UJA2); CDP-diacylglycerol--glycerol-3-phosphate 3-phosphatidyltransferase, mitochondrial (PGS1, Q32NB8); Glycerol-3-phosphate acyltransferase 1, mitochondrial (GPAM, Q9HCL2); Glycerol-3-phosphate dehydrogenase [NAD(+)], cytoplasmic (GPD1, P21695); Phosphatidylglycerophosphatase and protein-tyrosine phosphatase 1 (PTPMT1, Q8WUK0); 1-acyl-sn-glycerol-3-phosphate acyltransferase epsilon (AGPAT5, Q9NUQ2)

## Metabolites
Anteisopentacosanoyl-CoA; CDP-DG(i-12:0/a-25:0); CDP-DG(i-20:0/i-12:0); CL(i-12:0/a-25:0/i-20:0/i-12:0); Coenzyme A; Cytidine monophosphate; Cytidine triphosphate; Dihydroxyacetone phosphate; Glycerol 3-phosphate; Hydrogen Ion; Isododecanoyl-CoA; LPA(i-12:0/0:0); NAD; NADH; PA(i-12:0/a-25:0); PG(i-12:0/a-25:0); PGP(i-12:0/a-25:0); Phosphate; Pyrophosphate; Water

## References
PMID 16678169, PMID 21173190, PMID 22409430, PMID 18238778, PMID 16460752, PMID 24549054, PMID 7772607, PMID 14702039, PMID 17974005